Fructose and mannose metabolism in Akkermansia muciniphila
Subsystem of Akkermansia muciniphila ATCC BAA 835 (maitevs/proyecto_redes), a genome-scale metabolic model of Akkermansia muciniphila. It holds 4 reactions and 5 genes.
The model file names no subsystems; reactions are grouped by the subsystem or pathway that their identifiers have in BiGG, VMH, KEGG or MetaCyc, so a group may be only a fragment of its pathway.

- GDP-4-dehydro-6-deoxy-alpha-D-mannose(2-) + H+ + NADPH → GDP-L-fucose(2-) + NADP+ in the cytosol. GDP-L-Fucose Synthase (EC 1.1.1.271), encoded by 349741_23_peg_1472.
- NAD+ + D-glucitol → D-Fructose + H+ + NADH in the cytosol. D-Sorbitol Dehydrogenase (D-Fructose Producing) (EC 1.1.1.14, 1.1.1.15), encoded by 349741_23_peg_2519.
- H2O + Mannotriose (beta-1,4) ⇌ D-Galactose + Melibiose in the cytosol. Alpha-galactosidase (EC 3.2.1.22), encoded by 349741_23_peg_1011 or 349741_23_peg_1401.
- D-Fructose 1-phosphate ⇌ Dihydroxyacetone phosphate + D-Glyceraldehyde in the cytosol. D-Fructose 1-Phosphate D-Glyceraldehyde-3-Phosphate-Lyase (EC 4.1.2.13), encoded by 349741_23_peg_847.

Genes: 349741_23_peg_1472, 349741_23_peg_2519, 349741_23_peg_1011, 349741_23_peg_1401, 349741_23_peg_847